Glycine, serine and threonine metabolism in Desulfovibrio piger ATCC 29098
Subsystem of . (ModelSEED/MicrobiomeNotebooks), a genome-scale metabolic model of Desulfovibrio piger ATCC 29098. It holds 15 reactions and 20 genes.
The model file names no subsystems; reactions are grouped by the subsystem or pathway that their identifiers have in BiGG, VMH, KEGG or MetaCyc, so a group may be only a fragment of its pathway.

1. ATP:L-aspartate 4-phosphotransferase, EC 2.7.2.4
   ATP + L-Aspartate ⇌ ADP + 4-Phospho-L-aspartate  (cytosol)
   Genes: OLCEDN_04225

2. L-Aspartate-4-semialdehyde:NADP+ oxidoreductase (phosphorylating), EC 1.2.1.11
   NADPH + H+ + 4-Phospho-L-aspartate → NADP + Phosphate + L-Aspartate4-semialdehyde  (cytosol)
   Genes: OLCEDN_10450

3. L-Homoserine:NAD+ oxidoreductase, EC 1.1.1.3
   NAD + L-Homoserine ⇌ NADH + H+ + L-Aspartate4-semialdehyde  (cytosol)
   Genes: OLCEDN_10955

4. L-Homoserine:NADP+ oxidoreductase, EC 1.1.1.3
   NADP + L-Homoserine ⇌ NADPH + H+ + L-Aspartate4-semialdehyde  (cytosol)
   Genes: OLCEDN_10955

5. ATP:L-homoserine O-phosphotransferase, EC 2.7.1.39
   ATP + L-Homoserine → ADP + H+ + O-Phospho-L-homoserine  (cytosol)
   Genes: OLCEDN_08945

6. O-phospho-L-homoserine phosphate-lyase (adding water;L-threonine-forming), EC 4.2.3.1, 4.2.99.2
   H2O + O-Phospho-L-homoserine → Phosphate + L-Threonine  (cytosol)
   Genes: OLCEDN_11465

7. L-threonine ammonia-lyase (2-oxobutanoate-forming), EC 4.3.1.19
   L-Threonine → NH3 + 2-Oxobutyrate  (cytosol)
   Genes: OLCEDN_01620

8. 3-Phospho-D-glycerate:NAD+ 2-oxidoreductase, EC 1.1.1.95
   NAD + 3-Phosphoglycerate ⇌ NADH + H+ + 3-Phosphonooxypyruvate  (cytosol)
   Genes: OLCEDN_00085 or OLCEDN_09950

9. choline dehydrogenase, EC 1.1.1.1
   NAD + Choline ⇌ NADH + H+ + Betaine aldehyde  (cytosol)
   Genes: OLCEDN_01065 or OLCEDN_02685

10. L-serine ammonia-lyase, EC 4.2.1.13, 4.3.1.17, 4.3.1.19
   L-Serine → NH3 + Pyruvate  (cytosol)
   Genes: OLCEDN_01620 or (OLCEDN_12165 and OLCEDN_12165)

11. 5,10-Methylenetetrahydrofolate:glycine hydroxymethyltransferase, EC 2.1.2.1
   H2O + Glycine + 5-10-Methylenetetrahydrofolate ⇌ L-Serine + Tetrahydrofolate  (cytosol)
   Genes: OLCEDN_02160

12. L-Serine:glyoxylate aminotransferase, EC 2.6.1.45
   Glyoxalate + L-Serine ⇌ Glycine + Hydroxypyruvate  (cytosol)
   Genes: OLCEDN_07000

13. glycine:lipoylprotein oxidoreductase (decarboxylating and acceptor-aminomethylating), EC 1.4.4.2
   Glycine + H+ + Lipoylprotein → CO2 + S-Aminomethyldihydrolipoylprotein  (cytosol)
   Genes: OLCEDN_09055 or OLCEDN_09060

14. S-aminomethyldihydrolipoylprotein:(6S)-tetrahydrofolate aminomethyltransferase (ammonia-forming), EC 2.1.2.10
   Tetrahydrofolate + S-Aminomethyldihydrolipoylprotein → NH3 + 5-10-Methylenetetrahydrofolate + Dihydrolipolprotein  (cytosol)
   Genes: OLCEDN_09070 and OLCEDN_09065

15. L-serine hydro-lyase [adding 1-C-(indol-3-yl)glycerol 3-phosphate; L-tryptophan and glyceraldehyde-3-phosphate-forming], EC 4.2.1.20
   L-Serine + Indoleglycerol phosphate → H2O + L-Tryptophan + Glyceraldehyde3-phosphate  (cytosol)
   Genes: OLCEDN_04150 and (OLCEDN_00560 or OLCEDN_04145)